Cardiolipin Biosynthesis CL(14:1(9Z)/18:0/18:0/18:3(9Z,12Z,15Z)) (SMP0097382, PW098405)

Organism: Drosophila melanogaster
Category: Metabolic

Description
Cardiolipin (CL) is an important component of the inner mitochondrial membrane where it constitutes about 20% of the total lipid composition. It is essential for the optimal function of numerous enzymes that are involved in mitochondrial energy metabolism (Wikipedia). Cardiolipin biosynthesis occurs mainly in the mitochondria, but there also exists an alternative synthesis route for CDP-diacylglycerol that takes place in the endoplasmic reticulum. This second route may supplement this pathway. All membrane-localized enzymes are coloured dark green in the image. First, dihydroxyacetone phosphate (or glycerone phosphate) from glycolysis is used by the cytosolic enzyme glycerol-3-phosphate dehydrogenase [NAD(+)] to synthesize sn-glycerol 3-phosphate. Second, the mitochondrial outer membrane enzyme glycerol-3-phosphate acyltransferase esterifies an acyl-group to the sn-1 position of sn-glycerol 3-phosphate to form 1-acyl-sn-glycerol 3-phosphate (lysophosphatidic acid or LPA). Third, the enzyme 1-acyl-sn-glycerol-3-phosphate acyltransferase converts LPA into phosphatidic acid (PA or 1,2-diacyl-sn-glycerol 3-phosphate) by esterifying an acyl-group to the sn-2 position of the glycerol backbone. PA is then transferred to the inner mitochondrial membrane to continue cardiolipin synthesis. Fourth, magnesium-dependent phosphatidate cytidylyltransferase catalyzes the conversion of PA into CDP-diacylglycerol. Fifth, CDP-diacylglycerol--glycerol-3-phosphate 3-phosphatidyltransferase synthesizes phosphatidylglycerophosphate (PGP). Sixth, phosphatidylglycerophosphatase and protein-tyrosine phosphatase dephosphorylates PGP to form phosphatidylglycerol (PG). Last, cardiolipin synthase catalyzes the synthesis of cardiolipin by transferring a phosphatidyl group from a second CDP-diacylglycerol to PG. It requires a divalent metal cation cofactor.

Steps
1. NADH + Dihydroxyacetone phosphate + Hydrogen Ion => NAD + Glycerol 3-phosphate; catalysed by Glycerol-3-phosphate dehydrogenase [NAD(+)], cytoplasmic (Gpdh)
2. Myristoleoyl-CoA + Glycerol 3-phosphate => Coenzyme A + LPA(14:1(9Z)/0:0); catalysed by BcDNA.GH07066 (mino)
3. Stearoyl-CoA + LPA(14:1(9Z)/0:0) => Coenzyme A + PA(14:1(9Z)/18:0); catalysed by 1-acyl-sn-glycerol-3-phosphate acyltransferase (Agpat1)
4. Transport: PA(14:1(9Z)/18:0) [Mitochondrial Outer Membrane] => PA(14:1(9Z)/18:0) [Mitochondrial Inner Membrane]
5. Cytidine triphosphate + PA(14:1(9Z)/18:0) => CDP-DG(14:1(9Z)/18:0) + Pyrophosphate; catalysed by Phosphatidate cytidylyltransferase (CdsA-RA); EC 2.7.7.41
6. CDP-DG(14:1(9Z)/18:0) + Glycerol 3-phosphate => Cytidine monophosphate + PGP(14:1(9Z)/18:0); catalysed by CDP-diacylglycerol--glycerol-3-phosphate 3-phosphatidyltransferase (PL D); EC 2.7.8.5
7. PGP(14:1(9Z)/18:0) + Water => PG(14:1(9Z)/18:0) + Phosphate; catalysed by Phosphatidylglycerophosphatase and protein-tyrosine phosphatase 1 (PTPMT1)
8. CDP-DG(18:0/18:3(9Z,12Z,15Z)) + PG(14:1(9Z)/18:0) => Cytidine monophosphate + CL(14:1(9Z)/18:0/18:0/18:3(9Z,12Z,15Z)); catalysed by Probable cardiolipin synthase (CMP-forming) (CLS)

Linked pathways
Glycolysis via Dihydroxyacetone phosphate

Proteins
Phosphatidate cytidylyltransferase (CdsA-RA, B6IDT4); BcDNA.GH07066 (mino, Q9Y137); 1-acyl-sn-glycerol-3-phosphate acyltransferase (Agpat1, Q9VYJ4); Glycerol-3-phosphate dehydrogenase [NAD(+)], cytoplasmic (Gpdh, Q9VML0); CDP-diacylglycerol--glycerol-3-phosphate 3-phosphatidyltransferase (PL D, Q9VE36); Phosphatidylglycerophosphatase and protein-tyrosine phosphatase 1 (PTPMT1, Q9VCI6); Probable cardiolipin synthase (CMP-forming) (CLS, Q9VBN4)

Metabolites
CDP-DG(14:1(9Z)/18:0); CDP-DG(18:0/18:3(9Z,12Z,15Z)); CL(14:1(9Z)/18:0/18:0/18:3(9Z,12Z,15Z)); Coenzyme A; Cytidine monophosphate; Cytidine triphosphate; Dihydroxyacetone phosphate; Glycerol 3-phosphate; Hydrogen Ion; LPA(14:1(9Z)/0:0); Myristoleoyl-CoA; NAD; NADH; PA(14:1(9Z)/18:0); PG(14:1(9Z)/18:0); PGP(14:1(9Z)/18:0); Phosphate; Pyrophosphate; Stearoyl-CoA; Water